Galactose metabolism in Gardnerella vaginalis
Subsystem of 2702.103 (emmamglass/Gardnerella_Pangenome), a genome-scale metabolic model of Gardnerella vaginalis. It holds 7 reactions and 18 genes.
The model file names no subsystems; reactions are grouped by the subsystem or pathway that their identifiers have in BiGG, VMH, KEGG or MetaCyc, so a group may be only a fragment of its pathway.
The model names genes by KEGG entries, such as con:TQ29_09885. These are probably homologs, not this organism's own genes.

1. 4-epimerase, EC 5.1.3.2
   UDP-glucose <=> UDP-galactose  (cytosol)
   Genes: con:TQ29_09885 or gvg:HMPREF0421_21174

2. UDP-D-galactopyranose furanomutase, EC 5.4.99.9
   UDP-galactose <=> UDP-D-galacto-1,4-furanose  (cytosol)
   Genes: lacy:A4V08_23345 or gvg:HMPREF0421_20414

3. UDPglucose:alpha-D-galactose-1-phosphate uridylyltransferase, EC 2.7.7.12
   UDP-glucose + D-Galactose 1-phosphate <=> UDP-galactose + Glucose-1-phosphate  (cytosol)
   Genes: gvh:HMPREF9231_0439 or gvg:HMPREF0421_21183

4. Galactan Galactohydrolase, EC 3.2.1.145, 3.2.1.23
   H2O => beta D-Galactose  (cytosol)
   Genes: tit:Thit_0052 or lrs:PX52LOC_03356 or gvh:HMPREF9231_1385 or alus:STSP2_02529 or arh:AHiyo8_44430

5. Lactose galactohydrolase, EC 3.2.1.108
   beta-Lactose + H2O <=> ALPHA-D-GLUCOSE + beta D-Galactose  (cytosol)
   Genes: tit:Thit_0052 or gvg:HMPREF0421_21247 or gvg:HMPREF0421_21246 or lrs:PX52LOC_03356 or gvh:HMPREF9231_1385 or alus:STSP2_02529

6. Sucrose Alpha-Glucohydrolase, EC 3.2.1.10, 3.2.1.20, 3.2.1.26
   Sucrose + H2O <=> D-Fructose + ALPHA-D-GLUCOSE  (cytosol)
   Genes: gwc:GWCH70_0704 or bfr:BF1397 or ane:AN27039_2097 or gvh:HMPREF9231_0082

7. ATP:D-galactose 1-phosphotransferase, EC 2.7.1.6
   ATP + Galactose <=> D-Galactose 1-phosphate + ADP + H+  (cytosol)
   Genes: gvg:HMPREF0421_21182

Genes: lacy:A4V08_23345, gvg:HMPREF0421_20414, con:TQ29_09885, gvg:HMPREF0421_21174, tit:Thit_0052, lrs:PX52LOC_03356, gvh:HMPREF9231_1385, alus:STSP2_02529, arh:AHiyo8_44430, gvg:HMPREF0421_21247, gvg:HMPREF0421_21246, gwc:GWCH70_0704, bfr:BF1397, ane:AN27039_2097, gvh:HMPREF9231_0082, gvg:HMPREF0421_21182, gvh:HMPREF9231_0439, gvg:HMPREF0421_21183